One subsystem of SRR9206305.asm1 (Gibbons-Lab/2021_microbiome_course_data), a genome-scale metabolic model of an organism or community that the file does not name: 115 reactions and 7 genes.
The model file names no subsystems; reactions are grouped by the subsystem or pathway that their identifiers have in BiGG, VMH, KEGG or MetaCyc, so a group may be only a fragment of its pathway.

1. 23cAMP transport via diffusion (extracellular to periplasm)
   2',3'-Cyclic AMP [extracellular space] ⇌ 2',3'-Cyclic AMP [periplasm]

2. 23cCMP transport via diffusion (extracellular to periplasm)
   2',3'-Cyclic CMP [extracellular space] ⇌ 2',3'-Cyclic CMP [periplasm]

3. 23cGMP transport via diffusion (extracellular to periplasm)
   2',3'-Cyclic GMP [extracellular space] ⇌ 2',3'-Cyclic GMP [periplasm]

4. 23cUMP transport via diffusion (extracellular to periplasm)
   2',3'-Cyclic UMP [extracellular space] ⇌ 2',3'-Cyclic UMP [periplasm]

5. LalaDgluMdap (tripeptide) transport via diffusion (extracellular to periplasm)
   L-alanine-D-glutamate-meso-2,6-diaminoheptanedioate [extracellular space] ⇌ L-alanine-D-glutamate-meso-2,6-diaminoheptanedioate [periplasm]

6. LalaDgluMdapDala (pentapeptide) transport via diffusion (extracellular to periplasm)
   L-alanine-D-glutamate-meso-2,6-diaminoheptanedioate-D-alanine [extracellular space] ⇌ L-alanine-D-glutamate-meso-2,6-diaminoheptanedioate-D-alanine [periplasm]

7. Acetate transport via diffusion (extracellular to periplasm)
   Acetate [extracellular space] ⇌ Acetate [periplasm]
   Genes: k141_33_43

8. Adenine transport via diffusion (extracellular to periplasm)
   Adenine [extracellular space] ⇌ Adenine [periplasm]

9. D-alanyl-D-alanine (DalaDala) transport via diffusion (extracellular to periplasm)
   D-Alanyl-D-alanine [extracellular space] ⇌ D-Alanyl-D-alanine [periplasm]

10. L-alanine transport via diffusion (extracellular to periplasm)
   L-Alanine [extracellular space] ⇌ L-Alanine [periplasm]

11. GlcNAc-anhMurNAc transport via diffusion (extracellular to periplasm)
   N-Acetyl-D-glucosamine(anhydrous)N-Acetylmuramic acid [extracellular space] ⇌ N-Acetyl-D-glucosamine(anhydrous)N-Acetylmuramic acid [periplasm]

12. L-arginine transport via diffusion (extracellular to periplasm)
   L-Arginine [extracellular space] ⇌ L-Arginine [periplasm]

13. L-asparagine transport via diffusion (extracellular to periplasm)
   L-Asparagine [extracellular space] ⇌ L-Asparagine [periplasm]

14. Arsenite transport via diffusion (extracellular to periplasm)
   Arsenite [extracellular space] ⇌ Arsenite [periplasm]

15. Butyrate transport via diffusion (extracellular to periplasm)
   Butyrate (n-C4:0) [extracellular space] ⇌ Butyrate (n-C4:0) [periplasm]
   Genes: k141_33_43

16. Calcium (Ca+2) transport via diffusion (extracellular to periplasm), EC 3.6.3.8
   Calcium [extracellular space] ⇌ Calcium [periplasm]
   Genes: k141_33_43

17. Cadmium (Cd+2) transport via diffusion (extracellular to periplasm)
   Cadmium [extracellular space] ⇌ Cadmium [periplasm]
   Genes: k141_33_43

18. Choline transport via diffusion (extracellular to periplasm)
   Choline [extracellular space] ⇌ Choline [periplasm]

19. Cellobiose transport transport via diffusion extracellular to periplasm
   Cellobiose [extracellular space] ⇌ Cellobiose [periplasm]

20. Chloride (Cl-1) transport via diffusion (extracellular to periplasm)
   Chloride [extracellular space] ⇌ Chloride [periplasm]
   Genes: k141_33_43

21. Chloramphenicol transport via diffusion (extracellular to periplasm)
   Chloramphenicol [extracellular space] ⇌ Chloramphenicol [periplasm]

22. CO2 transport via diffusion (extracellular to periplasm)
   CO2 [extracellular space] ⇌ CO2 [periplasm]
   Genes: k141_33_43 (can also be spontaneous)

23. Cobalt (Co+2) transport via diffusion (extracellular to periplasm)
   Co2+ [extracellular space] ⇌ Co2+ [periplasm]
   Genes: k141_33_43

24. L-carnitine transport via diffusion (extracellular to periplasm)
   L-Carnitine [extracellular space] ⇌ L-Carnitine [periplasm]

25. Copper (Cu+2) transport via diffusion (extracellular to periplasm)
   Copper [extracellular space] ⇌ Copper [periplasm]
   Genes: k141_33_43

26. DAMP transport via diffusion (extracellular to periplasm)
   DAMP [extracellular space] ⇌ DAMP [periplasm]

27. 1,5-Diaminopentane transport via diffusion (extracellular to periplasm)
   1,5-Diaminopentane [extracellular space] ⇌ 1,5-Diaminopentane [periplasm]

28. D-arabinose transport via diffusion (extracellular to periplasm)
   D Arabinose [extracellular space] ⇌ D Arabinose [periplasm]

29. Decanoate transport via diffusion (extracellular to periplasm)
   Decanoate (n-C10:0) [extracellular space] ⇌ Decanoate (n-C10:0) [periplasm]

30. DCMP transport via diffusion (extracellular to periplasm)
   DCMP [extracellular space] ⇌ DCMP [periplasm]

31. DGMP transport via diffusion (extracellular to periplasm)
   DGMP [extracellular space] ⇌ DGMP [periplasm]

32. DIMP transport via diffusion (extracellular to periplasm)
   DIMP C10H12N4O7P [extracellular space] ⇌ DIMP C10H12N4O7P [periplasm]

33. Doxorubicin transport via diffusion (extracellular to periplasm)
   Doxorubicin [extracellular space] ⇌ Doxorubicin [periplasm]

34. Deoxyribose transport via diffusion extracellular to periplasm
   Deoxyribose [extracellular space] ⇌ Deoxyribose [periplasm]

35. DTMP transport via diffusion (extracellular to periplasm)
   DTMP [extracellular space] ⇌ DTMP [periplasm]

36. DUMP transport via diffusion (extracellular to periplasm)
   DUMP [extracellular space] ⇌ DUMP [periplasm]

37. D-lactate transport via diffusion (extracellular to periplasm)
   D-Lactate [extracellular space] ⇌ D-Lactate [periplasm]

38. Ethanol transport via diffusion (extracellular to periplasm)
   Ethanol [extracellular space] ⇌ Ethanol [periplasm]
   Genes: k141_33_43

39. Iron (II) transport via diffusion (extracellular to periplasm)
   Fe2+ [extracellular space] ⇌ Fe2+ [periplasm]
   Genes: k141_150_2 or k141_33_43

40. Iron (III) transport via diffusion (extracellular to periplasm)
   Iron (Fe3+) [extracellular space] ⇌ Iron (Fe3+) [periplasm]
   Genes: k141_33_43

41. Formate transport via diffusion (extracellular to periplasm)
   Formate [extracellular space] ⇌ Formate [periplasm]
   Genes: k141_33_43

42. D-fructose transport via diffusion (extracellular to periplasm)
   D-Fructose [extracellular space] ⇌ D-Fructose [periplasm]

43. L-fucose transport via diffusion (extracellular to periplasm)
   L-Fucose [extracellular space] ⇌ L-Fucose [periplasm]

44. Fusidic acid transport via diffusion (extracellular to periplasm)
   Fusidic acid [extracellular space] ⇌ Fusidic acid [periplasm]

45. Glycerophoglycerol transport via diffusion (extracellular to periplasm)
   Glycerophosphoglycerol [extracellular space] ⇌ Glycerophosphoglycerol [periplasm]

46. Beta D-galactose transport via diffusion (extracellular to periplasm)
   Beta D-Galactose [extracellular space] ⇌ Beta D-Galactose [periplasm]

47. D-galactarte transport via diffusion (extracellular to periplasm)
   D-Galactarate [extracellular space] ⇌ D-Galactarate [periplasm]

48. D-galacturonate transport via diffusion (extracellular to periplasm)
   D-Galacturonate [extracellular space] ⇌ D-Galacturonate [periplasm]
   Genes: k141_33_43

49. D-galactose transport via diffusion (extracellular to periplasm)
   D-Galactose [extracellular space] ⇌ D-Galactose [periplasm]

50. D-glucuronat transport via diffusion (extracellular to periplasm)
   D-Glucuronate [extracellular space] ⇌ D-Glucuronate [periplasm]
   Genes: k141_33_43

51. L-glutamine transport via diffusion (extracellular to periplasm)
   L-Glutamine [extracellular space] ⇌ L-Glutamine [periplasm]

52. L-glutamate transport via diffusion (extracellular to periplasm)
   L-Glutamate [extracellular space] ⇌ L-Glutamate [periplasm]

53. Glycine betaine transport via diffusion (extracellular to periplasm)
   Glycine betaine [extracellular space] ⇌ Glycine betaine [periplasm]

54. Glycolate transport via diffusion (extracellular to periplasm)
   Glycolate [extracellular space] ⇌ Glycolate [periplasm]

55. Glycerol transport via diffusion (extracellular to periplasm)
   Glycerol [extracellular space] ⇌ Glycerol [periplasm]
   Genes: k141_33_43

56. Hydrogen peroxide transport via diffusion (external)
   Hydrogen peroxide [extracellular space] ⇌ Hydrogen peroxide [periplasm]
   Genes: none (spontaneous)

57. H2O transport via diffusion (extracellular to periplasm)
   H2O [extracellular space] ⇌ H2O [periplasm]
   Genes: k141_33_43 (can also be spontaneous)

58. H2s transport via diffusion (extracellular to periplasm)
   Hydrogen sulfide [extracellular space] ⇌ Hydrogen sulfide [periplasm]

59. Hydrogen transport via diffusion (extracellular to periplasm)
   Hydrogen [extracellular space] ⇌ Hydrogen [periplasm]
   Genes: k141_33_43 or (k141_217_15 and k141_217_17)

60. L-histidine transport via diffusion (extracellular to periplasm)
   L-Histidine [extracellular space] ⇌ L-Histidine [periplasm]

61. Hexanoate transport via diffusion (extracellular to periplasm)
   Hexanoate (n-C6:0) [extracellular space] ⇌ Hexanoate (n-C6:0) [periplasm]

62. Hypoxanthine transport via diffusion (extracellular to periplasm)
   Hypoxanthine [extracellular space] ⇌ Hypoxanthine [periplasm]
   Genes: k141_33_43

63. Proton transport via diffusion (extracellular to periplasm)
   H+ [extracellular space] ⇌ H+ [periplasm]
   Genes: k141_33_43

64. L-isoleucine transport via diffusion (extracellular to periplasm)
   L-Isoleucine [extracellular space] ⇌ L-Isoleucine [periplasm]
   Genes: k141_33_43

65. IMP transport via diffusion (extracellular to periplasm)
   IMP [extracellular space] ⇌ IMP [periplasm]

66. Indole transport via diffusion (extracellular to periplasm)
   Indole [extracellular space] ⇌ Indole [periplasm]

67. Potassium transport via diffusion (extracellular to periplasm)
   Potassium [extracellular space] ⇌ Potassium [periplasm]
   Genes: k141_33_43

68. L-alanyl-D-glutamate transport via diffusion (extracellular to periplasm)
   L-alanine-D-glutamate [extracellular space] ⇌ L-alanine-D-glutamate [periplasm]

69. L-alanyl-L-glutamate transport via diffusion (extracellular to periplasm)
   L-alanine-L-glutamate [extracellular space] ⇌ L-alanine-L-glutamate [periplasm]

70. L-leucine transport via diffusion (extracellular to periplasm)
   L-Leucine [extracellular space] ⇌ L-Leucine [periplasm]
   Genes: k141_33_43

71. L-lysine transport via diffusion (extracellular to periplasm)
   L-Lysine [extracellular space] ⇌ L-Lysine [periplasm]
   Genes: k141_33_43

72. L-Lyxose transport via diffusion (extracellular to periplasm)
   L-Lyxose [extracellular space] ⇌ L-Lyxose [periplasm]

73. L-lactate transport via diffusion (extracellular to periplasm)
   L-Lactate [extracellular space] ⇌ L-Lactate [periplasm]

74. D-mannose transport via diffusion (extracellular to periplasm)
   D-Mannose [extracellular space] ⇌ D-Mannose [periplasm]

75. Methanol transport via diffusion (extracellular to periplasm)
   Methanol [extracellular space] ⇌ Methanol [periplasm]
   Genes: k141_33_43 (can also be spontaneous)

76. L-methionine transport via diffusion (extracellular to periplasm)
   L-Methionine [extracellular space] ⇌ L-Methionine [periplasm]

77. Magnesium (Mg+2) transport via diffusion (extracellular to periplasm)
   Magnesium [extracellular space] ⇌ Magnesium [periplasm]
   Genes: k141_163_2 or k141_33_43

78. Manganese (Mn+2) transport via diffusion (extracellular to periplasm)
   Manganese [extracellular space] ⇌ Manganese [periplasm]
   Genes: k141_33_43

79. Molybdate transport via diffusion (extracellular to periplasm)
   Molybdate [extracellular space] ⇌ Molybdate [periplasm]
   Genes: k141_33_43

80. Methanesulfonate transport via diffusion (extracellular to periplasm)
   Methanesulfonate [extracellular space] ⇌ Methanesulfonate [periplasm]
   Genes: k141_33_43

81. Sodium transport via diffusion (extracellular to periplasm)
   Sodium [extracellular space] ⇌ Sodium [periplasm]
   Genes: k141_33_43

82. Ammonia transport via diffusion (extracellular to periplasm)
   Ammonium [extracellular space] ⇌ Ammonium [periplasm]
   Genes: k141_33_43 (can also be spontaneous)

83. Nickel transport via diffusion (extracellular to periplasm)
   Nickel [extracellular space] ⇌ Nickel [periplasm]
   Genes: k141_33_43

84. Nitrite transport via diffusion (extracellular to periplasm)
   Nitrite [extracellular space] ⇌ Nitrite [periplasm]
   Genes: k141_33_43

85. Nitrate transport via diffusion (extracellular to periplasm)
   Nitrate [extracellular space] ⇌ Nitrate [periplasm]
   Genes: k141_33_43

86. Oxygen transport via diffusion (extracellular to periplasm)
   O2 [extracellular space] ⇌ O2 [periplasm]
   Genes: none (spontaneous)

87. Octanoate transport via diffusion (extracellular to periplasm)
   Octanoate (n-C8:0) [extracellular space] ⇌ Octanoate (n-C8:0) [periplasm]

88. Ornithine transport via diffusion (extracellular to periplasm)
   Ornithine [extracellular space] ⇌ Ornithine [periplasm]

89. Phenethylacetaldehyde transport via diffusion (extracellular to periplasm)
   Phenylacetaldehyde [extracellular space] ⇌ Phenylacetaldehyde [periplasm]

90. Phenethylamine transport via diffusion (extracellular to periplasm)
   Phenethylamine [extracellular space] ⇌ Phenethylamine [periplasm]

91. Phosphate transport via diffusion (extracellular to periplasm)
   Phosphate [extracellular space] ⇌ Phosphate [periplasm]
   Genes: k141_33_43

92. Propionate transport via diffusion
   Propionate (n-C3:0) [extracellular space] ⇌ Propionate (n-C3:0) [periplasm]
   Genes: k141_33_43

93. L-Prolinylglycine transport via diffusion (extracellular to periplasm)
   L-Prolinylglycine [extracellular space] ⇌ L-Prolinylglycine [periplasm]

94. L-proline transport via diffusion (extracellular to periplasm)
   L-Proline [extracellular space] ⇌ L-Proline [periplasm]

95. Pyruvate transport via diffusion (extracellular to periplasm)
   Pyruvate [extracellular space] ⇌ Pyruvate [periplasm]
   Genes: k141_33_43

96. Ribose transport via diffusion (extracellular to periplasm)
   D-Ribose [extracellular space] ⇌ D-Ribose [periplasm]

97. L-rhamnose transport via diffusion (extracellular to periplasm)
   L-Rhamnose [extracellular space] ⇌ L-Rhamnose [periplasm]

98. Selenate transport via diffusion (extracellular to periplasm)
   Selenate [extracellular space] ⇌ Selenate [periplasm]

99. L-serine transport via diffusion (extracellular to periplasm)
   L-Serine [extracellular space] ⇌ L-Serine [periplasm]

100. Selenite transport via diffusion (extracellular to periplasm)
   Selenite [extracellular space] ⇌ Selenite [periplasm]

101. Sulfite transport via diffusion (extracellular to periplasm)
   Sulfite [extracellular space] ⇌ Sulfite [periplasm]
   Genes: k141_33_43

102. Sulfate transport via diffusion (extracellular to periplasm)
   Sulfate [extracellular space] ⇌ Sulfate [periplasm]
   Genes: k141_221_20 or k141_33_43

103. Sucrose transport transport via diffusion (extracellular to periplasm)
   Sucrose [extracellular space] ⇌ Sucrose [periplasm]

104. Taurine transport via diffusion (extracellular to periplasm)
   Taurine [extracellular space] ⇌ Taurine [periplasm]
   Genes: k141_33_43

105. L-threonine transport via diffusion (extracellular to periplasm)
   L-Threonine [extracellular space] ⇌ L-Threonine [periplasm]

106. Trehalose transport via diffusion (extracellular to periplasm)
   Trehalose [extracellular space] ⇌ Trehalose [periplasm]

107. Thiosulfate transport via diffusion (extracellular to periplasm)
   Thiosulfate [extracellular space] ⇌ Thiosulfate [periplasm]
   Genes: k141_33_43

108. Tetracycline transport via diffusion (extracellular to periplasm)
   Tetracycline [extracellular space] ⇌ Tetracycline [periplasm]

109. UDP-N-acetyl-D-glucosamine transport via diffusion (extracellular to periplasm)
   UDP-N-acetyl-D-glucosamine [extracellular space] ⇌ UDP-N-acetyl-D-glucosamine [periplasm]

110. Uric acid transport
   Urate [extracellular space] ⇌ Urate [periplasm]

111. Urea transport via diffusion (extracellular to periplasm)
   Urea [extracellular space] ⇌ Urea [periplasm]
   Genes: k141_164_11

112. L-valine transport via diffusion (extracellular to periplasm)
   L-Valine [extracellular space] ⇌ L-Valine [periplasm]
   Genes: k141_33_43

113. XMP transport via diffusion (extracellular to periplasm)
   Xanthosine 5'-phosphate [extracellular space] ⇌ Xanthosine 5'-phosphate [periplasm]

114. D-xylose transport via diffusion (extracellular to periplasm)
   D-Xylose [extracellular space] ⇌ D-Xylose [periplasm]

115. Zinc (Zn+2) transport via diffusion (extracellular to periplasm)
   Zinc [extracellular space] ⇌ Zinc [periplasm]
   Genes: k141_33_43

Genes: k141_33_43, k141_150_2, k141_217_15, k141_217_17, k141_163_2, k141_221_20, k141_164_11

Subsystem: Transport, Outer Membrane Porin